CfelisWinnie (maureencarey/paradigm): Pyruvate metabolism
Organism: an organism or community that the file does not name
4 reactions and 2 genes.
The model file names no subsystems; reactions are grouped by the subsystem or pathway that their identifiers have in BiGG, VMH, KEGG or MetaCyc, so a group may be only a fragment of its pathway.

1. Acetyl-CoA synthetase, EC 6.2.1.1
   Acetate + ATP + Coenzyme A => Acetyl-CoA + AMP + Diphosphate  (cytosol)
   Genes: CF003121.mRNA-p1 [CF003121_._mRNA-p1]

2. Sodium transport out via ABC system, EC 3.6.3.7, 3.6.3.15
   ATP [cytosol] + H2O [cytosol] + Sodium [cytosol] => ADP [cytosol] + H+ [cytosol] + Sodium [extracellular space] + Phosphate [cytosol]

3. L LACD
   2 Ferricytochrome c + L-Lactate => 2 Ferrocytochrome c C42H53FeN8O6S2 + Pyruvate  (cytosol)

4. Pyruvate flavodoxin oxidoreductase, EC 1.2.7.-, 1.2.7.1
   Coenzyme A + Flavodoxin (oxidized) - obsolete + H+ + Pyruvate => Acetyl-CoA + CO2 + Flavodoxin (reduced) - obsolete  (cytosol)
   Genes: CF003826.mRNA-p1 [CF003826_._mRNA-p1]